One subsystem of AGORA 1.03 Eubacterium hallii L2-7, a genome-scale metabolic model of Eubacterium hallii L2-7: 5 reactions.

1. 2-octaprenyl-6-methoxyphenol hydroxylase (anaerobic)
   2-Octaprenyl-6-methoxyphenol + 2 ATP + 3 Water + Nicotinamide adenine dinucleotide => 2-Octaprenyl-6-methoxy-1,4-benzoquinol + 2 ADP + 3 proton + Nicotinamide adenine dinucleotide - reduced + 2 hydrogenphosphate  (cytosol)

2. 2-Octaprenyl-6-methoxy-benzoquinol methylase, EC 2.1.1.201
   2-Octaprenyl-6-methoxy-1,4-benzoquinol + S-Adenosyl-L-methionine => 2-Octaprenyl-3-methyl-6-methoxy- 1,4-benzoquinol + S-Adenosyl-L-homocysteine + proton  (cytosol)

3. 2-Octaprenyl-3-methyl-6-methoxy-1,4-benzoquinol hydroxylase (anaerobic)
   2-Octaprenyl-3-methyl-6-methoxy- 1,4-benzoquinol + 2 ATP + 3 Water + Nicotinamide adenine dinucleotide => 2-Octaprenyl-3-methyl-5-hydroxy-6-methoxy-1,4-benzoquinol + 2 ADP + 3 proton + Nicotinamide adenine dinucleotide - reduced + 2 hydrogenphosphate  (cytosol)

4. 3-Dimethylubiquinonol 3-methyltransferase, EC 2.1.1.64
   2-Octaprenyl-3-methyl-5-hydroxy-6-methoxy-1,4-benzoquinol + S-Adenosyl-L-methionine => S-Adenosyl-L-homocysteine + proton + Ubiquinol-8  (cytosol)

5. 2-Octaprenylphenol hydroxylase (anaerobic)
   2-Octaprenylphenol + 2 ATP + 3 Water + Nicotinamide adenine dinucleotide => 2-Octaprenyl-6-hydroxyphenol + 2 ADP + 3 proton + Nicotinamide adenine dinucleotide - reduced + 2 hydrogenphosphate  (cytosol)

Subsystem: Ubiquinone and other terpenoid-quinone biosynthesis